AGORA2 Solobacterium moorei F0204: Citric acid cycle
Organism: Solobacterium moorei F0204
4 reactions and 12 genes.

1. malic enzyme (NAD) (ME1), EC 1.1.1.38
   L-malate + NAD+ => CO2 + NADH + Pyruvate  (cytosol)
   Genes: g.3055.peg.770

2. ITP oxaloacetate carboxy lyase adding ITP phosphoenolpyruvate forming, irreversible (OAACLi)
   ITP(3-) + Oxaloacetate => CO2 + IDP(3-) + Phosphoenolpyruvate  (cytosol)
   Genes: g.3055.peg.375

3. fumarate reductase (FRD7), EC 1.3.99.1
   Fumarate + Ubiquinol-8 => Ubiquinone-8 + Succinate  (cytosol)

4. succinate dehydrogenase (SUCD1), EC 1.3.5.2
   FAD + Succinate <=> FADH2 + Fumarate  (cytosol)
   Genes: g.3055.peg.633 or g.3055.peg.1133 or g.3055.peg.1891 or g.3055.peg.1119 or g.3055.peg.1783 or g.3055.peg.11 or g.3055.peg.228 or g.3055.peg.109 or g.3055.peg.1751 or g.3055.peg.1171